Arginine and proline metabolism in Candidatus Phosphitivorax anaerolimi
Subsystem of 1918507.0 (lanl/friendlyNets), a genome-scale metabolic model of Candidatus Phosphitivorax anaerolimi. It holds 19 reactions and 16 genes.
The model file names no subsystems; reactions are grouped by the subsystem or pathway that their identifiers have in BiGG, VMH, KEGG or MetaCyc, so a group may be only a fragment of its pathway.

- FAD + L-Proline <-> 1-Pyrroline-5-carboxylate + FADH2 in the cytosol. Proline dehydrogenase (EC 1.5.99.8), encoded by MDA3785905.1.
- NADP + L-Proline <-> NADPH + 2 H+ + 1-Pyrroline-5-carboxylate in the cytosol. L-Proline:NADP+ 5-oxidoreductase (EC 1.5.1.2), encoded by MDA3785735.1.
- NAD + L-Proline <-> NADH + 2 H+ + 1-Pyrroline-5-carboxylate in the cytosol. L-Proline:NAD+ 5-oxidoreductase (EC 1.5.1.2), encoded by MDA3785735.1.
- 2-Oxoglutarate + N-Acetylornithine <-> 2-Acetamido-5-oxopentanoate + L-Glutamate in the cytosol. N2-Acetyl-L-ornithine:2-oxoglutarate aminotransferase (EC 2.6.1.11), encoded by MDA3786311.1.
- L-Glutamate + ATP -> L-Glutamyl 5-phosphate + ADP in the cytosol. ATP:L-glutamate 5-phosphotransferase (EC 2.7.2.11), encoded by MDA3786767.1.
- NADPH + H+ + L-Glutamyl 5-phosphate -> L-Glutamate5-semialdehyde + NADP + Phosphate in the cytosol. L-glutamate-5-semialdehyde:NADP+ 5-oxidoreductase (phosphorylating) (EC 1.2.1.41), encoded by MDA3785632.1.
- H2O + NAD + L-Glutamate5-semialdehyde -> NADH + L-Glutamate + 2 H+ in the cytosol. L-Glutamate 5-semialdehyde:NAD+ oxidoreductase (EC 1.2.1.88, 1.5.1.12), encoded by MDA3785905.1 or MDA3786553.1.
- Acetyl-CoA + L-Glutamate -> N-Acetyl-L-glutamate + CoA + H+ in the cytosol. Acetyl-CoA:L-glutamate N-acetyltransferase (EC 2.3.1.1), encoded by MDA3785705.1.
- N-Acetylornithine + L-Glutamate <-> Ornithine + N-Acetyl-L-glutamate in the cytosol. N2-Acetyl-L-ornithine:L-glutamate N-acetyltransferase (EC 2.3.1.35), encoded by MDA3785705.1.
- Ornithine + Carbamoylphosphate -> Phosphate + H+ + Citrulline in the cytosol. Carbamoyl-phosphate:L-ornithine carbamoyltransferase (EC 2.1.3.3), encoded by MDA3786312.1.
- Ornithine + H+ -> CO2 + Putrescine in the cytosol. L-ornithine carboxy-lyase (putrescine-forming) (EC 4.1.1.17), no gene assigned.
- NADPH + H+ + Putrescine + L-Aspartate4-semialdehyde <-> H2O + NADP + (2S)-2-amino-5-[(3-aminopropyl)amino]pentanoate in the cytosol. carboxyspermidine:NADP+ oxidoreductase (EC 1.5.1.-, 1.5.1.43), encoded by MDA3785894.1.
- (2S)-2-amino-5-[(3-aminopropyl)amino]pentanoate + H+ -> Spermidine + CO2 in the cytosol. carboxyspermidine carboxy-lyase (spermidine-forming) (EC 4.1.1.-, 4.1.1.96), encoded by MDA3785895.1.
- ATP + N-Acetyl-L-glutamate <-> n-acetylglutamyl-phosphate + ADP in the cytosol. ATP:N-acetyl-L-glutamate 5-phosphotransferase (EC 2.7.2.8), encoded by MDA3785809.1.
- NADPH + H+ + n-acetylglutamyl-phosphate -> NADP + Phosphate + 2-Acetamido-5-oxopentanoate in the cytosol. N-acetyl-L-glutamate-5-semialdehyde:NADP+ 5-oxidoreductase (phosphrylating) (EC 1.2.1.38), encoded by MDA3786370.1.
- L-Glutamate5-semialdehyde -> H2O + H+ + 1-Pyrroline-5-carboxylate in the cytosol. L-glutamate 5-semialdehyde dehydratase (spontaneous), no gene assigned.
- L-Arginine + H+ -> Agmatine + CO2 in the cytosol. L-arginine carboxy-lyase (agmatine-forming) (EC 4.1.1.19), encoded by MDA3785896.1 or MDA3785642.1.
- H2O + Agmatine -> Urea + Putrescine in the cytosol. Agmatine amidinohydrolase (EC 3.5.3.11), encoded by MDA3785643.1.
- 5-Aminopentanoate + Lipoate <-> D-Proline + Dihydrolipoate in the cytosol. 5-Aminopentanoate:lipoate oxidoreductase (cyclizing) (EC 1.21.4.1, 1.4.1.12), encoded by MDA3785907.1.